Nitrogen metabolism in Arabidopsis thaliana
Subsystem of Arabidopsis (sysbiolux/ISB705MetabolicNetworkModeling), a genome-scale metabolic model of Arabidopsis thaliana. It holds 9 reactions and 14 genes.
The model file names no subsystems; reactions are grouped by the subsystem or pathway that their identifiers have in BiGG, VMH, KEGG or MetaCyc, so a group may be only a fragment of its pathway.

reaction | equation | compartment | EC | gene rule | PMID
R00540_c: Nitrile aminohydrolase | 2 H2O + Nitrile <=> Carboxylate + NH3 | cytoplasm | - | - | -
R00790_p: Ammonia:ferredoxin oxidoreductase | Nitrite + Reduced ferredoxin <=> H2O + NH3 + Oxidized ferredoxin | periplasm | - | NIR1 [AT2G15620] | -
R01395_c: ATP:carbamate phosphotransferase | H+ + ADP + Carbamoyl phosphate <=> ATP + Carbamate | cytoplasm | - | - | -
R03546_c: Cyanate C-N-lyase | CO2 + Carbamate <=> H+ + Cyanate + HCO3- | cytoplasm | - | CYN [AT3G23490] | -
R00132_c: carbonate hydro-lyase (carbon-dioxide-forming); | H2O + CO2 <=> H+ + HCO3- | cytoplasm | - | (ACA5 [AT1G08065] or ACA7 [AT1G08080]) or (BCA3 [AT1G23730] or BCA6 [AT1G58180] or BCA4 [AT1G70410] or ACA1 [AT3G52720]) or (ACA4 [AT4G20990] or ACA6 [AT4G21000] or ACA3 [AT5G04180]) or CA2 [AT5G14740] | -
R00132_m: carbonate hydro-lyase (carbon-dioxide-forming); | H2O + CO2 <=> H+ + HCO3- | mitochondrion | - | (ACA5 [AT1G08065] or ACA7 [AT1G08080]) or (BCA3 [AT1G23730] or BCA6 [AT1G58180] or BCA4 [AT1G70410] or ACA1 [AT3G52720]) or (ACA4 [AT4G20990] or ACA6 [AT4G21000] or ACA3 [AT5G04180]) or CA2 [AT5G14740] | -
R00132_p: carbonate hydro-lyase (carbon-dioxide-forming); | H2O + CO2 <=> H+ + HCO3- | periplasm | - | (ACA5 [AT1G08065] or ACA7 [AT1G08080]) or (BCA3 [AT1G23730] or BCA6 [AT1G58180] or BCA4 [AT1G70410] or ACA1 [AT3G52720]) or (ACA2 [AT2G28210] or CA1 [AT3G01500]) or (ACA4 [AT4G20990] or ACA6 [AT4G21000] or ACA3 [AT5G04180]) or CA2 [AT5G14740] | -
R00794_c: nitrite:NAD+ oxidoreductase; | H+ + NADH + Nitrate <=> H2O + NAD+ + Nitrite | cytoplasm | - | - | -
R00790_c: Ammonia:ferredoxin oxidoreductase | Nitrite + Reduced ferredoxin <=> H2O + NH3 + Oxidized ferredoxin | cytoplasm | - | NIR1 [AT2G15620] | -

Genes: NIR1, CYN, ACA5, ACA7, BCA3, BCA6, BCA4, ACA1, ACA4, ACA6, ACA3, CA2, ACA2, CA1